Results_151015_negative_control_0.25_iMM904_NADcorrected_1127_FTHFLm_YPD (tlawrence3/Tasmanian-Devil): Transport, Vacuolar
Organism: Saccharomyces cerevisiae S288C
7 reactions.
The model file names no subsystems; reactions are grouped by the subsystem or pathway that their identifiers have in BiGG, VMH, KEGG or MetaCyc, so a group may be only a fragment of its pathway.

- CO2 [cytosol] ⇌ CO2 [vacuole]. CO2 vacuolar transport, no gene assigned.
- Glycogen [cytosol] → Glycogen [vacuole]. Glycogen vacuolar  transport  via autophagy, no gene assigned.
- D_Glucose [cytosol] ⇌ D_Glucose [vacuole]. Glucose transport  vacuolar, no gene assigned.
- H2O [cytosol] ⇌ H2O [vacuole]. H2O transport  vacuolar, no gene assigned.
- phosphatidylethanolamine yeast specific [cytosol] ⇌ phosphatidylethanolamine yeast specific [vacuole]. Phosphatidylethanolamine vacuolar transport  yeast specific, no gene assigned.
- phosphatidylserine yeast specific [cytosol] ⇌ phosphatidylserine yeast specific [vacuole]. Phosphatidylserine vacuolar transport  yeast specific, no gene assigned.
- H [cytosol] + Trehalose [cytosol] ⇌ H [vacuole] + Trehalose [vacuole]. Trehalose vacuolar transport via proton symport, no gene assigned.